AGORA 1.03 Brachybacterium paraconglomeratum LC44: Ubiquinone and other terpenoid-quinone biosynthesis
Organism: Brachybacterium paraconglomeratum LC44
19 reactions and 11 genes.

1. S-adenosylmethione:2-demthylmenaquinole methyltransferase (menaquinone 8), EC 2.1.1.163
   2-Demethylmenaquinol 8 + S-Adenosyl-L-methionine -> S-Adenosyl-L-homocysteine + proton + Menaquinol 8  (cytosol)
   Genes: 1064537.3.peg.2015

2. S-adenosylmethione:2-demthylmenaquinone methyltransferase (menaquinone 8)
   2-Demethylmenaquinone 8 + S-Adenosyl-L-methionine <-> S-Adenosyl-L-homocysteine + proton + Menaquinone 8  (cytosol)
   Genes: g.23654.CDS.2025

3. 2-heptaprenyl-1,4-naphthoquinone methyltransferase (EC 2.1.1.163)
   S-Adenosyl-L-methionine + Demethylphylloquinone <-> S-Adenosyl-L-homocysteine + proton + phylloquinone  (cytosol)
   Genes: g.23654.CDS.2025

4. Hydroxybenzoate octaprenyltransferase, EC 2.5.1.39
   4-hydroxybenzoate + all-trans-Octaprenyl diphosphate -> 3-Octaprenyl-4-hydroxybenzoate + Diphosphate  (cytosol)
   Genes: unknown gene

5. Octaprenyl-hydroxybenzoate decarboxylase, EC 4.1.1.98
   3-Octaprenyl-4-hydroxybenzoate + proton -> 2-Octaprenylphenol + carbon dioxide  (cytosol)
   Genes: unknown gene

6. 2-Octaprenylphenol hydroxylase (anaerobic)
   2-Octaprenylphenol + 2 ATP + 3 Water + Nicotinamide adenine dinucleotide -> 2-Octaprenyl-6-hydroxyphenol + 2 ADP + 3 proton + Nicotinamide adenine dinucleotide - reduced + 2 hydrogenphosphate  (cytosol)

7. 2-octaprenyl-6-hydroxyphenol methylase, EC 2.1.1.222
   2-Octaprenyl-6-hydroxyphenol + S-Adenosyl-L-methionine -> 2-Octaprenyl-6-methoxyphenol + S-Adenosyl-L-homocysteine + proton  (cytosol)
   Genes: unknown gene

8. 2-octaprenyl-6-methoxyphenol hydroxylase (anaerobic)
   2-Octaprenyl-6-methoxyphenol + 2 ATP + 3 Water + Nicotinamide adenine dinucleotide -> 2-Octaprenyl-6-methoxy-1,4-benzoquinol + 2 ADP + 3 proton + Nicotinamide adenine dinucleotide - reduced + 2 hydrogenphosphate  (cytosol)

9. 2-Octaprenyl-6-methoxy-benzoquinol methylase, EC 2.1.1.201
   2-Octaprenyl-6-methoxy-1,4-benzoquinol + S-Adenosyl-L-methionine -> 2-Octaprenyl-3-methyl-6-methoxy- 1,4-benzoquinol + S-Adenosyl-L-homocysteine + proton  (cytosol)
   Genes: 1064537.3.peg.2015

10. 2-Octaprenyl-3-methyl-6-methoxy-1,4-benzoquinol hydroxylase (anaerobic)
   2-Octaprenyl-3-methyl-6-methoxy- 1,4-benzoquinol + 2 ATP + 3 Water + Nicotinamide adenine dinucleotide -> 2-Octaprenyl-3-methyl-5-hydroxy-6-methoxy-1,4-benzoquinol + 2 ADP + 3 proton + Nicotinamide adenine dinucleotide - reduced + 2 hydrogenphosphate  (cytosol)

11. 3-Dimethylubiquinonol 3-methyltransferase, EC 2.1.1.64
   2-Octaprenyl-3-methyl-5-hydroxy-6-methoxy-1,4-benzoquinol + S-Adenosyl-L-methionine -> S-Adenosyl-L-homocysteine + proton + Ubiquinol-8  (cytosol)

12. isochorismate synthase, EC 5.4.4.2
   chorismate <-> Isochorismate  (cytosol)
   Genes: 1064537.3.peg.1266

13. 2-succinyl-5-enolpyruvyl-6-hydroxy-3-cyclohexene-1-carboxylic-acid synthase
   2-Oxoglutarate + proton + Isochorismate -> 2-Succinyl-5-enolpyruvyl-6-hydroxy-3-cyclohexene-1-carboxylate + carbon dioxide  (cytosol)
   Genes: 1064537.3.peg.1268

14. 2-succinyl-6-hydroxy-2,4-cyclohexadiene-1-carboxylate synthase, EC 4.2.99.20
   2-Succinyl-5-enolpyruvyl-6-hydroxy-3-cyclohexene-1-carboxylate -> 2-Succinyl-6-hydroxy-2,4-cyclohexadiene-1-carboxylate + pyruvate  (cytosol)
   Genes: unknown gene

15. O-succinylbenzoate-CoA synthase, EC 4.2.1.113
   2-Succinyl-6-hydroxy-2,4-cyclohexadiene-1-carboxylate -> Water + o-Succinylbenzoate  (cytosol)
   Genes: 1064537.3.peg.1269 or 1064537.3.peg.13

16. o-succinylbenzoate-CoA ligase, EC 6.2.1.26
   ATP + Coenzyme A + o-Succinylbenzoate -> AMP + Diphosphate + O-Succinylbenzoyl-CoA  (cytosol)
   Genes: 1064537.3.peg.1272

17. 1,4-dihydroxy-2-naphthoyl-CoA synthase
   proton + O-Succinylbenzoyl-CoA -> 1,4-Dihydroxy-2-naphthoyl-CoA + Water  (cytosol)
   Genes: 1064537.3.peg.1271

18. naphthoate synthase, EC 4.1.3.36
   O-Succinylbenzoyl-CoA -> Coenzyme A + 1,4-Dihydroxy-2-naphthoate  (cytosol)
   Genes: g.23654.CDS.1906 or g.23654.CDS.2627

19. 1,4-dihydroxy-2-naphthoate octaprenyltransferase
   1,4-Dihydroxy-2-naphthoate + all-trans-Octaprenyl diphosphate -> 2-Demethylmenaquinone 8 + carbon dioxide + proton + Diphosphate  (cytosol)
   Genes: 1064537.3.peg.1273